One subsystem of AGORA2 Staphylococcus aureus M1167, a genome-scale metabolic model of Staphylococcus aureus M1167, version 2.01: 8 reactions and 8 genes.

1. 4-hydroxy-tetrahydrodipicolinate synthase
   L-Aspartate 4-semialdehyde + Pyruvate ⇌ 4-hydroxy-tetrahydrodipicolinate + H2O + H+  (cytosol)
   Genes: 1158471.3.1268.peg

2. 4-hydroxy-tetrahydrodipicolinate reductase
   4-hydroxy-tetrahydrodipicolinate + H+ + NADH ⇌ H2O + NAD+ + 2,3,4,5-Tetrahydrodipicolinate  (cytosol)
   Genes: 1158471.3.1269.peg

3. L,L-diaminopimelate aminotransferase (irreversible)
   L-glutamate + H2O + H+ + 2,3,4,5-Tetrahydrodipicolinate → LL-2,6-Diaminoheptanedioate + 2-Oxoglutarate  (cytosol)
   Genes: 1158471.3.1270.peg

4. diaminopimelate epimerase, EC 5.1.1.7
   LL-2,6-Diaminoheptanedioate ⇌ meso-2,6-Diaminoheptanedioate  (cytosol)
   Genes: U5W_RS10425

5. diaminopimelate decarboxylase, EC 4.1.1.20
   meso-2,6-Diaminoheptanedioate + H+ → CO2 + L-lysine  (cytosol)
   Genes: 1158471.3.1557_21.peg

6. lysine decarboxylase, EC 4.1.1.18
   H+ + L-lysine → 1,5-Diaminopentane + CO2  (cytosol)
   Genes: U5W_RS06050

7. Acetyl-L,L-diaminopimelate aminotransferase, EC 2.6.1.-
   2-Oxoglutarate + N6-Acetyl-LL-2,6-diaminoheptanedioate ⇌ N Acetyl L 2 amino 6 oxopimelate + L-glutamate  (cytosol)
   Genes: 1158471.3.1271.peg

8. N-acetyl-L,L-diaminopimelate deacetylase irreversible
   H2O + N6-Acetyl-LL-2,6-diaminoheptanedioate → LL-2,6-Diaminoheptanedioate + Acetate  (cytosol)
   Genes: 1158471.3.1272_18.peg

Subsystem: Lysine metabolism